AGORA 1.03 Staphylococcus hominis subsp. hominis C80: Fatty acid synthesis
Organism: Staphylococcus hominis subsp. hominis C80
120 reactions and 8 genes.

- cis-dec-3-enoyl-[acyl-carrier protein] (n-C10:1) + H+ + Malonyl-[acyl-carrier protein] -> 3-oxo-cis-dodec-5-enoyl-[acyl-carrier protein] + acyl carrier protein + CO2 in the cytosol. 3-oxoacyl-[acyl-carrier-protein] synthase (n-C12:1) (EC 2.3.1.41), no gene assigned.
- acyl carrier protein + ATP + laurate -> AMP + Dodecanoyl-ACP (n-C12:0ACP) + Diphosphate in the cytosol. acyl-[acyl-carrier-protein] synthetase  (n-C12:0) (EC 6.2.1.), no gene assigned.
- Dodecanoyl-ACP (n-C12:0ACP) + H+ + Malonyl-[acyl-carrier protein] -> 3-Oxotetradecanoyl-[acyl-carrier protein] + acyl carrier protein + CO2 in the cytosol. 3-oxoacyl-[acyl-carrier-protein] synthase (n-C14:0) (EC 2.3.1.86), encoded by g.1455.peg.924 and g.1455.peg.768.
- 3-Oxotetradecanoyl-[acyl-carrier protein] + H+ + NADPH <-> (R)-3-Hydroxytetradecanoyl-[acyl-carrier protein] + NADP+ in the cytosol. 3-oxoacyl-[acyl-carrier-protein] reductase (n-C14:0) (EC 1.1.1.100, 2.3.1.-, 2.3.1.85), encoded by g.1455.peg.781 or g.1455.peg.220 or g.1455.peg.1079.
- 2-methylpropionyl-ACP,isobutyryl-ACP + H+ + Malonyl-[acyl-carrier protein] -> 4-methyl-3-oxo-pentanoyl-ACP + acyl carrier protein + CO2 in the cytosol. 2-methylpropionyl-ACPmalonyl-[acyl-carrier-protein] C-acyltransferase (decarboxylating), encoded by g.1455.peg.924 and g.1455.peg.768.
- 4-methyl-3-oxo-pentanoyl-ACP + H+ + NADPH <-> 4-methyl-3-hydroxy-pentanoyl-ACP + NADP+ in the cytosol. 4-methyl-3-oxo-pentanoyl-ACPNADP+ oxidoreductase, encoded by g.1455.peg.781 or g.1455.peg.220 or g.1455.peg.1079.
- 3-methylbutanoyl-ACP,isovaleryl-ACP + H+ + Malonyl-[acyl-carrier protein] -> 5-methyl-3-oxo-hexanoyl-ACP + acyl carrier protein + CO2 in the cytosol. 3-methylbutanoyl-ACPmalonyl-[acyl-carrier-protein] C-acyltransferase (decarboxylating), encoded by g.1455.peg.768 and g.1455.peg.924.
- 5-methyl-3-oxo-hexanoyl-ACP + H+ + NADPH <-> 5-methyl-3-hydroxy-hexanoyl-ACP + NADP+ in the cytosol. 5-methyl-3-oxo-hexanoyl-ACPNADP+ oxidoreductase, encoded by g.1455.peg.1079 or g.1455.peg.220 or g.1455.peg.781.
- 5-methyl-3-hydroxy-hexanoyl-ACP -> 5-methyl-trans-hex-2-enoyl-ACP + H2O in the cytosol. 5-methyl-3-hydroxy-hexanoyl-ACP hydro-lyase, encoded by unknown gene.
- 5-methyl-trans-hex-2-enoyl-ACP + H+ + NADH -> 5-methyl-hexanoyl-ACP + NAD+ in the cytosol. 5-methyl-trans-hex-2-enoyl-ACPNAD+ oxidoreductase (A-specific), encoded by g.1455.peg.259.
- 5-methyl-hexanoyl-ACP + H+ + Malonyl-[acyl-carrier protein] -> 7-methyl-3-oxo-octanoyl-ACP + acyl carrier protein + CO2 in the cytosol. 5-methyl-hexanoyl-ACPmalonyl-[acyl-carrier-protein] C-acyltransferase (decarboxylating), encoded by g.1455.peg.924 and g.1455.peg.768.
- 7-methyl-3-oxo-octanoyl-ACP + H+ + NADPH <-> 7-methyl-3-hydroxy-octanoyl-ACP + NADP+ in the cytosol. 7-methyl-3-oxo-octanoyl-ACPNADP+ oxidoreductase, encoded by g.1455.peg.1079 or g.1455.peg.781 or g.1455.peg.220.
- 7-methyl-3-hydroxy-octanoyl-ACP -> 7-methyl-trans-oct-2-enoyl-ACP + H2O in the cytosol. 7-methyl-3-hydroxy-octanoyl-ACP hydro-lyase, encoded by unknown gene.
- 7-methyl-trans-oct-2-enoyl-ACP + H+ + NADH -> 7-methyl-octanoyl-ACP + NAD+ in the cytosol. 7-methyl-trans-oct-2-enoyl-ACPNAD+ oxidoreductase (A-specific), encoded by g.1455.peg.259.
- 7-methyl-octanoyl-ACP + H+ + Malonyl-[acyl-carrier protein] -> 9-methyl-3-oxo-decanoyl-ACP + acyl carrier protein + CO2 in the cytosol. 7-methyl-octanoyl-ACPmalonyl-[acyl-carrier-protein] C-acyltransferase (decarboxylating), encoded by g.1455.peg.924 and g.1455.peg.768.
- 9-methyl-3-oxo-decanoyl-ACP + H+ + NADPH <-> 9-methyl-3-hydroxy-decanoyl-ACP + NADP+ in the cytosol. 9-methyl-3-oxo-decanoyl-ACPNADP+ oxidoreductase, encoded by g.1455.peg.1079 or g.1455.peg.220 or g.1455.peg.781.
- 9-methyl-3-hydroxy-decanoyl-ACP -> 9-methyl-trans-dec-2-enoyl-ACP + H2O in the cytosol. 9-methyl-3-hydroxy-decanoyl-ACP hydro-lyase, encoded by unknown gene.
- 9-methyl-trans-dec-2-enoyl-ACP + H+ + NADH -> 9-methyl-decanoyl-ACP + NAD+ in the cytosol. 9-methyl-trans-dec-2-enoyl-ACPNAD+ oxidoreductase (A-specific), encoded by g.1455.peg.259.
- 9-methyl-decanoyl-ACP + H+ + Malonyl-[acyl-carrier protein] -> 11-methyl-3-oxo-dodecanoyl-ACP + acyl carrier protein + CO2 in the cytosol. 9-methyl-decanoyl-ACPmalonyl-[acyl-carrier-protein] C-acyltransferase (decarboxylating), encoded by g.1455.peg.924 and g.1455.peg.768.
- 11-methyl-3-oxo-dodecanoyl-ACP + H+ + NADPH <-> 11-methyl-3-hydroxy-dodecanoyl-ACP + NADP+ in the cytosol. 11-methyl-3-oxo-dodecanoyl-ACPNADP+ oxidoreductase, encoded by g.1455.peg.781 or g.1455.peg.220 or g.1455.peg.1079.
- 11-methyl-3-hydroxy-dodecanoyl-ACP -> 11-methyl-trans-dodec-2-enoyl-ACP + H2O in the cytosol. 11-methyl-3-hydroxy-dodecanoyl-ACP hydro-lyase, encoded by unknown gene.
- 11-methyl-trans-dodec-2-enoyl-ACP + H+ + NADH -> 11-methyl-dodecanoyl-ACP + NAD+ in the cytosol. 11-methyl-trans-dodec-2-enoyl-ACPNAD+ oxidoreductase (A-specific), encoded by g.1455.peg.259.
- 11-methyl-dodecanoyl-ACP + H+ + Malonyl-[acyl-carrier protein] -> 13-methyl-3-oxo-tetra-decanoyl-ACP + acyl carrier protein + CO2 in the cytosol. 11-methyl-dodecanoyl-ACPmalonyl-[acyl-carrier-protein] C-acyltransferase (decarboxylating), encoded by g.1455.peg.768 and g.1455.peg.924.
- 13-methyl-3-oxo-tetra-decanoyl-ACP + H+ + NADPH <-> 13-methyl-3-hydroxy-tetra-decanoyl-ACP + NADP+ in the cytosol. 13-methyl-3-oxo-tetra-decanoyl-ACPNADP+ oxidoreductase, encoded by g.1455.peg.1079 or g.1455.peg.781 or g.1455.peg.220.
- 13-methyl-3-hydroxy-tetra-decanoyl-ACP -> 13-methyl-trans-tetra-dec-2-enoyl-ACP + H2O in the cytosol. 13-methyl-3-hydroxy-tetra-decanoyl-ACP hydro-lyase, encoded by unknown gene.
- 13-methyl-trans-tetra-dec-2-enoyl-ACP + H+ + NADH -> 13-methyl-tetra-decanoyl-ACP + NAD+ in the cytosol. 13-methyl-trans-tetra-dec-2-enoyl-ACPNAD+ oxidoreductase (A-specific), encoded by g.1455.peg.259.
- 13-methyl-tetra-decanoyl-ACP + H+ + Malonyl-[acyl-carrier protein] -> 15-methyl-3-oxo-hexa-decanoyl-ACP + acyl carrier protein + CO2 in the cytosol. 13-methyl-tetra-decanoyl-ACPmalonyl-[acyl-carrier-protein] C-acyltransferase (decarboxylating), encoded by g.1455.peg.768 and g.1455.peg.924.
- 15-methyl-3-oxo-hexa-decanoyl-ACP + H+ + NADPH <-> 15-methyl-3-hydroxy-hexa-decanoyl-ACP + NADP+ in the cytosol. 15-methyl-3-oxo-hexa-decanoyl-ACPNADP+ oxidoreductase, encoded by g.1455.peg.1079 or g.1455.peg.781 or g.1455.peg.220.
- 15-methyl-3-hydroxy-hexa-decanoyl-ACP -> 15-methyl-trans-hexa-dec-2-enoyl-ACP + H2O in the cytosol. 15-methyl-3-hydroxy-hexa-decanoyl-ACP hydro-lyase, encoded by unknown gene.
- 15-methyl-trans-hexa-dec-2-enoyl-ACP + H+ + NADH -> 15-methyl-hexa-decanoyl-ACP + NAD+ in the cytosol. 15-methyl-trans-hexa-dec-2-enoyl-ACPNAD+ oxidoreductase (A-specific), encoded by g.1455.peg.259.
- 2-methylbutanoyl-ACP,2-methylbutyryl-ACP + H+ + Malonyl-[acyl-carrier protein] -> 4-methyl-3-oxo-hexanoyl-ACP + acyl carrier protein + CO2 in the cytosol. 4-methyl-3-oxo-hexanoyl-ACPmalonyl-[acyl-carrier-protein] C-acyltransferase (decarboxylating), encoded by g.1455.peg.768 and g.1455.peg.924.
- 4-methyl-3-oxo-hexanoyl-ACP + H+ + NADPH <-> 4-methyl-3-hydroxy-hexanoyl-ACP + NADP+ in the cytosol. 4-methyl-3-oxo-hexanoyl-ACPNADP+ oxidoreductase, encoded by g.1455.peg.1079 or g.1455.peg.781 or g.1455.peg.220.
- 4-methyl-3-hydroxy-hexanoyl-ACP -> 4-methyl-trans-hex-2-enoyl-ACP + H2O in the cytosol. 4-methyl-3-hydroxy-hexanoyl-ACP hydro-lyase, encoded by unknown gene.
- 4-methyl-trans-hex-2-enoyl-ACP + H+ + NADH -> 4-methyl-hexanoyl-ACP + NAD+ in the cytosol. 4-methyl-trans-hex-2-enoyl-ACPNAD+ oxidoreductase (A-specific), encoded by g.1455.peg.259.
- 4-methyl-hexanoyl-ACP + H+ + Malonyl-[acyl-carrier protein] -> 6-methyl-3-oxo-octanoyl-ACP + acyl carrier protein + CO2 in the cytosol. 4-methyl-hexanoyl-ACPmalonyl-[acyl-carrier-protein] C-acyltransferase (decarboxylating), encoded by g.1455.peg.768 and g.1455.peg.924.
- 6-methyl-3-oxo-octanoyl-ACP + H+ + NADPH <-> 6-methyl-3-hydroxy-octanoyl-ACP + NADP+ in the cytosol. 6-methyl-3-oxo-octanoyl-ACPNADP+ oxidoreductase, encoded by g.1455.peg.220 or g.1455.peg.781 or g.1455.peg.1079.
- 6-methyl-3-hydroxy-octanoyl-ACP -> 6-methyl-trans-oct-2-enoyl-ACP + H2O in the cytosol. 6-methyl-3-hydroxy-octanoyl-ACP hydro-lyase, encoded by unknown gene.
- 6-methyl-trans-oct-2-enoyl-ACP + H+ + NADH -> 6-methyl-octanoyl-ACP + NAD+ in the cytosol. 6-methyl-trans-oct-2-enoyl-ACPNAD+ oxidoreductase (A-specific), encoded by g.1455.peg.259.
- 6-methyl-octanoyl-ACP + H+ + Malonyl-[acyl-carrier protein] -> 8-methyl-3-oxo-decanoyl-ACP + acyl carrier protein + CO2 in the cytosol. 6-methyl-octanoyl-ACPmalonyl-[acyl-carrier-protein] C-acyltransferase (decarboxylating), encoded by g.1455.peg.924 and g.1455.peg.768.
- 8-methyl-3-oxo-decanoyl-ACP + H+ + NADPH <-> 8-methyl-3-hydroxy-decanoyl-ACP + NADP+ in the cytosol. 8-methyl-3-oxo-decanoyl-ACPNADP+ oxidoreductase, encoded by g.1455.peg.220 or g.1455.peg.781 or g.1455.peg.1079.
- 8-methyl-3-hydroxy-decanoyl-ACP -> 8-methyl-trans-dec-2-enoyl-ACP + H2O in the cytosol. 8-methyl-3-hydroxy-decanoyl-ACP hydro-lyase, encoded by unknown gene.
- 8-methyl-trans-dec-2-enoyl-ACP + H+ + NADH -> 8-methyl-decanoyl-ACP + NAD+ in the cytosol. 8-methyl-trans-dec-2-enoyl-ACPNAD+ oxidoreductase (A-specific), encoded by g.1455.peg.259.
- 8-methyl-decanoyl-ACP + H+ + Malonyl-[acyl-carrier protein] -> 10-methyl-3-oxo-dodecanoyl-ACP + acyl carrier protein + CO2 in the cytosol. 8-methyl-decanoyl-ACPmalonyl-[acyl-carrier-protein] C-acyltransferase (decarboxylating), encoded by g.1455.peg.768 and g.1455.peg.924.
- 10-methyl-3-oxo-dodecanoyl-ACP + H+ + NADPH <-> 10-methyl-3-hydroxy-dodecanoyl-ACP + NADP+ in the cytosol. 10-methyl-3-oxo-dodecanoyl-ACPNADP+ oxidoreductase, encoded by g.1455.peg.220 or g.1455.peg.781 or g.1455.peg.1079.
- 10-methyl-3-hydroxy-dodecanoyl-ACP -> 10-methyl-trans-dodec-2-enoyl-ACP + H2O in the cytosol. 10-methyl-3-hydroxy-dodecanoyl-ACP hydro-lyase, encoded by unknown gene.
- 10-methyl-trans-dodec-2-enoyl-ACP + H+ + NADH -> 10-methyl-dodecanoyl-ACP + NAD+ in the cytosol. 10-methyl-trans-dodec-2-enoyl-ACPNAD+ oxidoreductase (A-specific), encoded by g.1455.peg.259.
- 10-methyl-dodecanoyl-ACP + H+ + Malonyl-[acyl-carrier protein] -> 12-methyl-3-oxo-tetra-decanoyl-ACP + acyl carrier protein + CO2 in the cytosol. 10-methyl-dodecanoyl-ACPmalonyl-[acyl-carrier-protein] C-acyltransferase (decarboxylating), encoded by g.1455.peg.924 and g.1455.peg.768.
- 12-methyl-3-oxo-tetra-decanoyl-ACP + H+ + NADPH <-> 12-methyl-3-hydroxy-tetra-decanoyl-ACP + NADP+ in the cytosol. 12-methyl-3-oxo-tetra-decanoyl-ACPNADP+ oxidoreductase, encoded by g.1455.peg.1079 or g.1455.peg.781 or g.1455.peg.220.
- 12-methyl-3-hydroxy-tetra-decanoyl-ACP -> 12-methyl-trans-tetra-dec-2-enoyl-ACP + H2O in the cytosol. 12-methyl-3-hydroxy-tetra-decanoyl-ACP hydro-lyase, encoded by unknown gene.
- 12-methyl-trans-tetra-dec-2-enoyl-ACP + H+ + NADH -> 12-methyl-tetra-decanoyl-ACP + NAD+ in the cytosol. 12-methyl-trans-tetra-dec-2-enoyl-ACPNAD+ oxidoreductase (A-specific), encoded by g.1455.peg.259.
- 12-methyl-tetra-decanoyl-ACP + H+ + Malonyl-[acyl-carrier protein] -> 14-methyl-3-oxo-hexa-decanoyl-ACP + acyl carrier protein + CO2 in the cytosol. 12-methyl-tetra-decanoyl-ACPmalonyl-[acyl-carrier-protein] C-acyltransferase (decarboxylating), encoded by g.1455.peg.924 and g.1455.peg.768.
- 14-methyl-3-oxo-hexa-decanoyl-ACP + H+ + NADPH <-> 14-methyl-3-hydroxy-hexa-decanoyl-ACP + NADP+ in the cytosol. 14-methyl-3-oxo-hexa-decanoyl-ACPNADP+ oxidoreductase, encoded by g.1455.peg.220 or g.1455.peg.781 or g.1455.peg.1079.
- 14-methyl-3-hydroxy-hexa-decanoyl-ACP -> 14-methyl-trans-hexa-dec-2-enoyl-ACP + H2O in the cytosol. 14-methyl-3-hydroxy-hexa-decanoyl-ACP hydro-lyase, encoded by unknown gene.
- 14-methyl-trans-hexa-dec-2-enoyl-ACP + H+ + NADH -> 14-methyl-hexa-decanoyl-ACP + NAD+ in the cytosol. 14-methyl-trans-hexa-dec-2-enoyl-ACPNAD+ oxidoreductase (A-specific), encoded by g.1455.peg.259.
- H+ + NADH + trans-Dec-2-enoyl-[acyl-carrier protein] -> Decanoyl-ACP (n-C10:0ACP) + NAD+ in the cytosol. enoyl-[acyl-carrier-protein] reductase (NADH) (n-C10:0) (EC 2.3.1.-), encoded by g.1455.peg.259.
- Decanoyl-ACP (n-C10:0ACP) + H+ + Malonyl-[acyl-carrier protein] -> 3-Oxododecanoyl-[acyl-carrier protein] + acyl carrier protein + CO2 in the cytosol. 3-oxoacyl-[acyl-carrier-protein] synthase (n-C12:0) (EC 2.3.1.86), encoded by g.1455.peg.768 and g.1455.peg.924.
- 3-Oxododecanoyl-[acyl-carrier protein] + H+ + NADPH <-> (R)-3-Hydroxydodecanoyl-[acyl-carrier protein] + NADP+ in the cytosol. 3-oxoacyl-[acyl-carrier-protein] reductase (n-C12:0) (EC 1.1.1.100, 2.3.1.-, 2.3.1.85), encoded by g.1455.peg.220 or g.1455.peg.781 or g.1455.peg.1079.
- 10-methyl-trans-undec-2-enoyl-ACP + H+ + NADH -> 10-methyl-undecanoyl-ACP + NAD+ in the cytosol. 10-methyl-trans-undec-2-enoyl-ACPNAD+ oxidoreductase (A-specific), encoded by g.1455.peg.259.
- 10-methyl-undecanoyl-ACP + H+ + Malonyl-[acyl-carrier protein] -> 12-methyl-3-oxo-tridecanoyl-ACP + acyl carrier protein + CO2 in the cytosol. 10-methyl-undecanoyl-ACPmalonyl-[acyl-carrier-protein] C-acyltransferase (decarboxylating), encoded by g.1455.peg.768 and g.1455.peg.924.
- 12-methyl-3-oxo-tridecanoyl-ACP + H+ + NADPH <-> 12-methyl-3-hydroxy-tridecanoyl-ACP + NADP+ in the cytosol. 12-methyl-3-oxo-tridecanoyl-ACPNADP+ oxidoreductase, encoded by g.1455.peg.1079 or g.1455.peg.781 or g.1455.peg.220.
- H+ + NADH + trans-Dodec-2-enoyl-[acyl-carrier protein] -> Dodecanoyl-ACP (n-C12:0ACP) + NAD+ in the cytosol. enoyl-[acyl-carrier-protein] reductase (NADH) (n-C12:0) (EC 2.3.1.-), encoded by g.1455.peg.259.
- H+ + NADH + trans-3-cis-5-dodecenoyl-[acyl-carrier protein] -> cis-dodec-5-enoyl-[acyl-carrier protein] (n-C12:1) + NAD+ in the cytosol. enoyl-[acyl-carrier-protein] reductase (NADH) (n-C12:1) (EC 1.3.1.9), no gene assigned.
- cis-dodec-5-enoyl-[acyl-carrier protein] (n-C12:1) + H+ + Malonyl-[acyl-carrier protein] -> 3-oxo-cis-myristol-7-eoyl-[acyl-carrier protein] + acyl carrier protein + CO2 in the cytosol. 3-oxoacyl-[acyl-carrier-protein] synthase (n-C14:1) (EC 2.3.1.41), no gene assigned.
- 12-methyl-trans-tridec-2-enoyl-ACP + H+ + NADH -> 12-methyl-tridecanoyl-ACP + NAD+ in the cytosol. 12-methyl-trans-tridec-2-enoyl-ACPNAD+ oxidoreductase (A-specific), encoded by g.1455.peg.259.
- 12-methyl-tridecanoyl-ACP + H+ + Malonyl-[acyl-carrier protein] -> 14-methyl-3-oxo-pentadecanoyl-ACP + acyl carrier protein + CO2 in the cytosol. 12-methyl-tridecanoyl-ACPmalonyl-[acyl-carrier-protein] C-acyltransferase (decarboxylating), encoded by g.1455.peg.768 and g.1455.peg.924.
- 14-methyl-3-oxo-pentadecanoyl-ACP + H+ + NADPH <-> 14-methyl-3-hydroxy-pentadecanoyl-ACP + NADP+ in the cytosol. 14-methyl-3-oxo-pentadecanoyl-ACPNADP+ oxidoreductase, encoded by g.1455.peg.781 or g.1455.peg.220 or g.1455.peg.1079.
- H+ + NADH + trans-Tetradec-2-enoyl-[acyl-carrier protein] -> Myristoyl-ACP (n-C14:0ACP) + NAD+ in the cytosol. enoyl-[acyl-carrier-protein] reductase (NADH) (n-C14:0) (EC 2.3.1.-), encoded by g.1455.peg.259.
- H+ + Malonyl-[acyl-carrier protein] + Myristoyl-ACP (n-C14:0ACP) -> 3-Oxohexadecanoyl-[acyl-carrier protein] + acyl carrier protein + CO2 in the cytosol. 3-oxoacyl-[acyl-carrier-protein] synthase (n-C16:0) (EC 2.3.1.86), encoded by g.1455.peg.768 and g.1455.peg.924.
- 3-Oxohexadecanoyl-[acyl-carrier protein] + H+ + NADPH <-> R-3-hydroxypalmitoyl-[acyl-carrier protein] + NADP+ in the cytosol. 3-oxoacyl-[acyl-carrier-protein] reductase (n-C16:0) (EC 1.1.1.100, 2.3.1.-, 2.3.1.85), encoded by g.1455.peg.1079 or g.1455.peg.781 or g.1455.peg.220.
- 2 H+ + Malonyl-[acyl-carrier protein] + Myristoyl-ACP (n-C14:0ACP) + NADPH -> R-3-hydroxypalmitoyl-[acyl-carrier protein] + acyl carrier protein + CO2 + NADP+ in the cytosol. 3-hydroxy-palmetoyl-ACP synthesis, no gene assigned.
- H+ + NADH + trans-3-cis-7-myristoleoyl-[acyl-carrier protein] -> NAD+ + cis-tetradec-7-enoyl-[acyl-carrier protein] (n-C14:1) in the cytosol. enoyl-[acyl-carrier-protein] reductase (NADH) (n-C14:1) (EC 1.3.1.9), no gene assigned.
- H+ + Malonyl-[acyl-carrier protein] + cis-tetradec-7-enoyl-[acyl-carrier protein] (n-C14:1) -> 3-oxo-cis-palm-9-eoyl-[acyl-carrier protein] + acyl carrier protein + CO2 in the cytosol. 3-oxoacyl-[acyl-carrier-protein] synthase (n-C16:1) (EC 2.3.1.41), no gene assigned.
- 14-methyl-trans-pentadec-2-enoyl-ACP + H+ + NADH -> 14-methyl-pentadecanoyl-ACP + NAD+ in the cytosol. 14-methyl-trans-pentadec-2-enoyl-ACPNAD+ oxidoreductase (A-specific), encoded by g.1455.peg.259.
- H+ + NADH + trans-Hexadec-2-enoyl-[acyl-carrier protein] -> NAD+ + Palmitoyl-ACP (n-C16:0ACP) in the cytosol. enoyl-[acyl-carrier-protein] reductase (NADH) (n-C16:0) (EC 1.3.1.9), encoded by g.1455.peg.259.
- H+ + Malonyl-[acyl-carrier protein] + Palmitoyl-ACP (n-C16:0ACP) -> 3-Oxooctadecanoyl-[acyl-carrier protein] + acyl carrier protein + CO2 in the cytosol. 3-oxoacyl-[acyl-carrier-protein] synthase (n-C18:0) (EC 2.3.1.41), encoded by g.1455.peg.924 and g.1455.peg.768.
- 3-Oxooctadecanoyl-[acyl-carrier protein] + H+ + NADPH <-> (R)-3-Hydroxyoctadecanoyl-[acyl-carrier protein] + NADP+ in the cytosol. 3-oxoacyl-[acyl-carrier-protein] reductase (n-C18:0) (EC 1.1.1.100), encoded by g.1455.peg.220 or g.1455.peg.781 or g.1455.peg.1079.
- H+ + NADH + trans-3-cis-9-palmitoleoyl-[acyl-carrier protein] -> cis-hexadec-9-enoyl-[acyl-carrier protein] (n-C16:1) + NAD+ in the cytosol. enoyl-[acyl-carrier-protein] reductase (NADH) (n-C16:1) (EC 1.3.1.9), no gene assigned.
- H+ + cis-hexadec-9-enoyl-[acyl-carrier protein] (n-C16:1) + Malonyl-[acyl-carrier protein] -> 3-oxo-cis-vacc-11-enoyl-[acyl-carrier protein] + acyl carrier protein + CO2 in the cytosol. 3-oxoacyl-[acyl-carrier-protein] synthase (n-C18:1) (EC 2.3.1.179), no gene assigned.
- H+ + NADH + trans-octadec-2-enoyl-[acyl-carrier protein] -> NAD+ + Octadecanoyl-ACP (n-C18:0ACP) in the cytosol. enoyl-[acyl-carrier-protein] reductase (NADH) (n-C18:0) (EC 1.3.1.9), encoded by g.1455.peg.259.
- H+ + NADH + trans-3-cis-11-vacceoyl-[acyl-carrier protein] -> NAD+ + cis-octadec-11-enoyl-[acyl-carrier protein] (n-C18:1) in the cytosol. enoyl-[acyl-carrier-protein] reductase (NADH) (n-C18:1) (EC 1.3.1.9), no gene assigned.
- But-2-enoyl-[acyl-carrier protein] + H+ + NADH -> Butyryl-ACP (n-C4:0ACP) + NAD+ in the cytosol. enoyl-[acyl-carrier-protein] reductase (NADH) (n-C4:0) (EC 2.3.1.-), encoded by g.1455.peg.259.
- Butyryl-ACP (n-C4:0ACP) + H+ + Malonyl-[acyl-carrier protein] -> 3-Oxohexanoyl-[acyl-carrier protein] + acyl carrier protein + CO2 in the cytosol. 3-oxoacyl-[acyl-carrier-protein] synthase (n-C6:0) (EC 2.3.1.86), encoded by g.1455.peg.768 and g.1455.peg.924.
- 3-Oxohexanoyl-[acyl-carrier protein] + H+ + NADPH <-> (R)-3-Hydroxyhexanoyl-[acyl-carrier protein] + NADP+ in the cytosol. 3-oxoacyl-[acyl-carrier-protein] reductase (n-C6:0) (EC 1.1.1.100, 2.3.1.-, 2.3.1.85), encoded by g.1455.peg.1079 or g.1455.peg.220 or g.1455.peg.781.
- 4-methyl-trans-pent-2-enoyl-ACP + H+ + NADH -> 4-methyl-pentanoyl-ACP + NAD+ in the cytosol. 4-methyl-trans-pent-2-enoyl-ACPNAD+ oxidoreductase (A-specific), encoded by g.1455.peg.259.
- 4-methyl-pentanoyl-ACP + H+ + Malonyl-[acyl-carrier protein] -> 6-methyl-3-oxo-heptanoyl-ACP + acyl carrier protein + CO2 in the cytosol. 4-methyl-pentanoyl-ACPmalonyl-[acyl-carrier-protein] C-acyltransferase (decarboxylating), encoded by g.1455.peg.924 and g.1455.peg.768.
- 6-methyl-3-oxo-heptanoyl-ACP + H+ + NADPH <-> 6-methyl-3-hydroxy-heptanoyl-ACP + NADP+ in the cytosol. 6-methyl-3-oxo-heptanoyl-ACPNADP+ oxidoreductase, encoded by g.1455.peg.220 or g.1455.peg.781 or g.1455.peg.1079.
- H+ + NADH + trans-Hex-2-enoyl-[acyl-carrier protein] -> Hexanoyl-ACP (n-C6:0ACP) + NAD+ in the cytosol. enoyl-[acyl-carrier-protein] reductase (NADH) (n-C6:0) (EC 2.3.1.-), encoded by g.1455.peg.259.
- H+ + Hexanoyl-ACP (n-C6:0ACP) + Malonyl-[acyl-carrier protein] -> 3-Oxooctanoyl-[acyl-carrier protein] + acyl carrier protein + CO2 in the cytosol. 3-oxoacyl-[acyl-carrier-protein] synthase (n-C8:0) (EC 2.3.1.86), encoded by g.1455.peg.768 and g.1455.peg.924.
- 3-Oxooctanoyl-[acyl-carrier protein] + H+ + NADPH <-> (R)-3-Hydroxyoctanoyl-[acyl-carrier protein] + NADP+ in the cytosol. 3-oxoacyl-[acyl-carrier-protein] reductase (n-C8:0) (EC 1.1.1.100, 2.3.1.-, 2.3.1.85), encoded by g.1455.peg.1079 or g.1455.peg.781 or g.1455.peg.220.
- 6-methyl-trans-hept-2-enoyl-ACP + H+ + NADH -> 6-methyl-heptanoyl-ACP + NAD+ in the cytosol. 6-methyl-trans-hept-2-enoyl-ACPNAD+ oxidoreductase (A-specific), encoded by g.1455.peg.259.
- 6-methyl-heptanoyl-ACP + H+ + Malonyl-[acyl-carrier protein] -> 8-methyl-3-oxo-nonanoyl-ACP + acyl carrier protein + CO2 in the cytosol. 6-methyl-heptanoyl-ACPmalonyl-[acyl-carrier-protein] C-acyltransferase (decarboxylating), encoded by g.1455.peg.924 and g.1455.peg.768.
- 8-methyl-3-oxo-nonanoyl-ACP + H+ + NADPH <-> 8-methyl-3-hydroxy-nonanoyl-ACP + NADP+ in the cytosol. 8-methyl-3-oxo-nonanoyl-ACPNADP+ oxidoreductase, encoded by g.1455.peg.220 or g.1455.peg.781 or g.1455.peg.1079.
- H+ + NADH + trans-Oct-2-enoyl-[acyl-carrier protein] -> NAD+ + Octanoyl-ACP (n-C8:0ACP) in the cytosol. enoyl-[acyl-carrier-protein] reductase (NADH) (n-C8:0) (EC 2.3.1.-), encoded by g.1455.peg.259.
- H+ + Malonyl-[acyl-carrier protein] + Octanoyl-ACP (n-C8:0ACP) -> 3-Oxodecanoyl-[acyl-carrier protein] + acyl carrier protein + CO2 in the cytosol. 3-oxoacyl-[acyl-carrier-protein] synthase (n-C10:0) (EC 2.3.1.86), encoded by g.1455.peg.924 and g.1455.peg.768.
- 3-Oxodecanoyl-[acyl-carrier protein] + H+ + NADPH <-> (R)-3-Hydroxydecanoyl-[acyl-carrier protein] + NADP+ in the cytosol. 3-oxoacyl-[acyl-carrier-protein] reductase (n-C10:0) (EC 1.1.1.100, 2.3.1.-, 2.3.1.85), encoded by g.1455.peg.781 or g.1455.peg.220 or g.1455.peg.1079.
- 8-methyl-trans-non-2-enoyl-ACP + H+ + NADH -> 8-methyl-nonanoyl-ACP + NAD+ in the cytosol. 8-methyl-trans-non-2-enoyl-ACPNAD+ oxidoreductase (A-specific), encoded by g.1455.peg.259.
- 8-methyl-nonanoyl-ACP + H+ + Malonyl-[acyl-carrier protein] -> 10-methyl-3-oxo-undecanoyl-ACP + acyl carrier protein + CO2 in the cytosol. 8-methyl-nonanoyl-ACPmalonyl-[acyl-carrier-protein] C-acyltransferase (decarboxylating), encoded by g.1455.peg.768 and g.1455.peg.924.
- 10-methyl-3-oxo-undecanoyl-ACP + H+ + NADPH <-> 10-methyl-3-hydroxy-undecanoyl-ACP + NADP+ in the cytosol. 10-methyl-3-oxo-undecanoyl-ACPNADP+ oxidoreductase, encoded by g.1455.peg.1079 or g.1455.peg.781 or g.1455.peg.220.
- ATP + CoA + tetradecanoate (n-C14:0) <-> AMP + Diphosphate + Tetradecanoyl-CoA (n-C14:0CoA) in the cytosol. fatty-acid--CoA ligase (tetradecanoate), encoded by g.1455.peg.294.
- ATP + CoA + Hexadecanoate (n-C16:0) <-> AMP + Palmitoyl-CoA (n-C16:0CoA) + Diphosphate in the cytosol. fatty-acid--CoA ligase (hexadecanoate) (EC 6.2.1.3), encoded by g.1455.peg.294.
- ATP + CoA + Hexadecenoate (n-C16:1) <-> AMP + Hexadecenoyl-CoA (n-C16:1CoA) + Diphosphate in the cytosol. Fatty-Acid- Coenzyme A Ligase (Hexadecenoate), encoded by g.1455.peg.294.
- ATP + CoA + octadecanoate (n-C18:0) <-> AMP + Diphosphate + Stearoyl-CoA (n-C18:0CoA) in the cytosol. fatty-acid--CoA ligase (octadecanoate) (EC 6.2.1.3), encoded by g.1455.peg.294.
- ATP + CoA + octadecenoate (n-C18:1) <-> AMP + Octadecenoyl-CoA (n-C18:1CoA) + Diphosphate in the cytosol. fatty-acid--CoA ligase (octadecenoate), encoded by g.1455.peg.294.
- ATP + CoA + Fatty acid (Anteiso-C15:0) <-> fa4coa,Anteiso-C15:0 CoA Anteisopentadecanoyl-CoA + AMP + Diphosphate in the cytosol. fatty-acid--CoA ligase (ANTEISO15), encoded by g.1455.peg.294.
- ATP + CoA + Fatty acid (Anteiso-C17:0) <-> fa12coa,Anteiso-C17:0 CoA Anteisoheptadecanoyl-CoA + AMP + Diphosphate in the cytosol. fatty-acid--CoA ligase (ANTEISO17), encoded by g.1455.peg.294.
- ATP + CoA + Fatty acid (Iso-C14:0) <-> AMP + fa1coa,Iso-C14:0 CoA Isotetradecanoyl-CoA + Diphosphate in the cytosol. fatty-acid--CoA ligase (ISO14), encoded by g.1455.peg.294.
- ATP + CoA + Fatty acid (Iso-C15:0) <-> AMP + fa3coa,Iso-C15:0 CoA Isopentadecanoyl-CoA + Diphosphate in the cytosol. fatty-acid--CoA ligase (ISO15), encoded by g.1455.peg.294.
- ATP + CoA + Fatty acid (iso-C16:0) <-> AMP + fa6coa,Iso-C16:0 CoA Isohexadecanoyl-CoA + Diphosphate in the cytosol. fatty-acid--CoA ligase (ISO16), encoded by g.1455.peg.294.
- ATP + CoA + Fatty acid (Iso-C17:0) <-> AMP + fa11coa, Iso-C17:0 CoA Isoheptadecanoyl-CoA + Diphosphate in the cytosol. fatty-acid--CoA ligase (ISO17), encoded by g.1455.peg.294.
- Acetoacetyl-CoA + H+ + NADH <-> (S)-3-hydroxybutanoyl-CoA(4-) + NAD+ in the cytosol. 3-hydroxyacyl-CoA dehydrogenase (acetoacetyl-CoA) (EC 1.1.1.35), encoded by (g.1455.peg.1369 and unknown gene) or g.1455.peg.1369.
- 3-Oxohexanoyl-CoA + H+ + NADH <-> (S)-3-Hydroxyhexanoyl-CoA + NAD+ in the cytosol. 3-hydroxyacyl-CoA dehydrogenase (3-oxohexanoyl-CoA) (EC 1.1.1.211, 1.1.1.35), encoded by (unknown gene and g.1455.peg.1369) or g.1455.peg.1369.
- 3-Oxooctanoyl-CoA + H+ + NADH <-> (S)-3-Hydroxyoctanoyl-CoA + NAD+ in the cytosol. 3-hydroxyacyl-CoA dehydrogenase (3-oxooctanoyl-CoA) (EC 1.1.1.211, 1.1.1.35), encoded by (unknown gene and g.1455.peg.1369) or g.1455.peg.1369.
- 3-Oxodecanoyl-CoA + H+ + NADH <-> (S)-3-Hydroxydecanoyl-CoA + NAD+ in the cytosol. 3-hydroxyacyl-CoA dehydrogenase (3-oxodecanoyl-CoA) (EC 1.1.1.211, 1.1.1.35), encoded by (g.1455.peg.1369 and unknown gene) or g.1455.peg.1369.
- 3-Oxododecanoyl-CoA + H+ + NADH <-> (S)-3-Hydroxydodecanoyl-CoA + NAD+ in the cytosol. 3-hydroxyacyl-CoA dehydrogenase (3-oxododecanoyl-CoA) (EC 1.1.1.211, 1.1.1.35), encoded by (g.1455.peg.1369 and unknown gene) or g.1455.peg.1369.
- 3-Oxotetradecanoyl-CoA + H+ + NADH <-> (S)-3-Hydroxytetradecanoyl-CoA + NAD+ in the cytosol. 3-hydroxyacyl-CoA dehydrogenase (3-oxotetradecanoyl-CoA) (EC 1.1.1.211, 1.1.1.35), encoded by (unknown gene and g.1455.peg.1369) or g.1455.peg.1369.
- 3-oxopalmitoyl-CoA(4-) + H+ + NADH <-> (S)-3-Hydroxyhexadecanoyl-CoA + NAD+ in the cytosol. 3-hydroxyacyl-CoA dehydrogenase (3-oxohexadecanoyl-CoA) (EC 1.1.1.211, 1.1.1.35), encoded by (g.1455.peg.1369 and unknown gene) or g.1455.peg.1369.
- (2S,3S)-3-hydroxy-2-methylbutanoyl-CoA(4-) + NAD+ <-> 2-methylacetoacetyl-CoA(4-) + H+ + NADH in the cytosol. 3-hydroxyacyl-CoA dehydrogenase (2-Methylacetoacetyl-CoA) (EC 1.1.1.178, 1.1.1.35), encoded by (g.1455.peg.1369 and unknown gene) or g.1455.peg.1369.
- (3S)-3-Hydroxyadipyl-CoA + NAD+ -> H+ + NADH + 3-Oxoadipyl-CoA in the cytosol. 3-hydroxyadipyl-CoA dehydrogenase (NADH) (EC 1.1.1.157, 1.1.1.35), encoded by (g.1455.peg.1369 and unknown gene) or g.1455.peg.1369.
- Acetyl-ACP + H+ + Malonyl-[acyl-carrier protein] -> acyl carrier protein + Acetoacetyl-ACP + CO2 in the cytosol. beta-ketoacyl-ACP synthase (EC 2.3.1.-, 2.3.1.179, 2.3.1.180), encoded by g.1455.peg.924 and g.1455.peg.768.
- Acetoacetyl-ACP + H+ + NADPH <-> (3R)-3-Hydroxyacyl-[acyl-carrier protein] + NADP+ in the cytosol. 3-oxoacyl-[acyl-carrier-protein] reductase (n-C4:0) (EC 1.1.1.100), encoded by g.1455.peg.781 or g.1455.peg.220 or g.1455.peg.1079.